Valine, leucine, and isoleucine metabolism in Clostridiaceae nov ERR2221328
Subsystem of AGORA2 Clostridiaceae nov ERR2221328, a genome-scale metabolic model of Clostridiaceae nov ERR2221328, version 2.01. It holds 9 reactions and 5 genes.

reaction | equation | compartment | EC | gene rule | PMID
acyl-CoA dehydrogenase (Isobutiryl-CoA) | 2 isobutyryl-CoA(4-) + O2 -> 2 2-Methylprop-2-enoyl-CoA + 2 H2O | cytosol | 1.3.8.1 | ERR2221328.contigs.RAST.CDS.431 or ERR2221328.contigs.RAST.CDS.853 | -
3 hydroxyisobutyrate dehydrogenase | 3-hydroxy-2-methylpropanoate + NAD+ -> 2-methyl-3-oxopropanoate + H+ + NADH | cytosol | 1.1.1.31 | ERR2221328.contigs.RAST.CDS.428 | -
Isoleucine Transaminase | 2-Oxoglutarate + L-isoleucine <-> 3-methyl-2-oxopentanoate + L-glutamate | cytosol | 2.6.1.42 | ERR2221328.contigs.RAST.CDS.2249 | -
2-oxoisovalerate dehydrogenase (acylating; 3-methyl-2-oxopentanoate) | 3-methyl-2-oxopentanoate + CoA + NAD+ -> 2-methylbutanoyl-CoA(4-) + CO2 + NADH | cytosol | 1.2.1.25 | - | -
(S)-2-methylbutanoyl-CoA:oxygen 2,3-oxidoreductase | 2 2-methylbutanoyl-CoA(4-) + O2 -> 2 2-methylcrotonoyl-CoA(4-) + 2 H2O | cytosol | 1.3.8.1 | ERR2221328.contigs.RAST.CDS.853 or ERR2221328.contigs.RAST.CDS.431 | -
Leucine Transaminase | 2-Oxoglutarate + L-leucine <-> 4-methyl-2-oxopentanoate + L-glutamate | cytosol | 2.6.1.42, 2.6.1.6, 2.6.1.67 | ERR2221328.contigs.RAST.CDS.2249 | -
2-oxoisovalerate dehydrogenase (acylating; 4-methyl-2-oxopentaoate) | 4-methyl-2-oxopentanoate + CoA + NAD+ <-> CO2 + Isovaleryl-CoA + NADH | cytosol | 1.2.1.25 | - | -
Valine Transaminase | 2-Oxoglutarate + L-valine <-> 3-methyl-2-oxobutanoate + L-glutamate | cytosol | 2.6.1.42, 2.6.1.6 | ERR2221328.contigs.RAST.CDS.2249 | -
2-Methylacetyl-CoA thiolase | 2-methylacetoacetyl-CoA(4-) + CoA -> Acetyl-CoA + Propanoyl-CoA | cytosol | 2.3.1.16 | ERR2221328.contigs.RAST.CDS.2925 | -

Genes: ERR2221328.contigs.RAST.CDS.853, ERR2221328.contigs.RAST.CDS.431, ERR2221328.contigs.RAST.CDS.428, ERR2221328.contigs.RAST.CDS.2249, ERR2221328.contigs.RAST.CDS.2925